Transport, extracellular in an organism or community that the file does not name
Subsystem of model_r8 (LabFisUFV/lista-GEM), a genome-scale metabolic model of an organism or community that the file does not name. It holds 3 reactions and 12 genes.
The model file names no subsystems; reactions are grouped by the subsystem or pathway that their identifiers have in BiGG, VMH, KEGG or MetaCyc, so a group may be only a fragment of its pathway.

1. decane transport e--c
   decane [extracellular] ⇌ decane [cytoplasm]
   Genes: ODQ68892.1 or ODQ69081.1 or ODQ69377.1 or ODQ69483.1 or ODQ70013.1 or ODQ71421.1 or ODQ72086.1 or ODQ72299.1 or ODQ72830.1 or ODQ73363.1 or ODQ74983.1 or ODQ76136.1
   Note: Included by getModelFromHomology

2. hexadecane transport e--c
   hexadecane [extracellular] ⇌ hexadecane [cytoplasm]
   Genes: ODQ68892.1 or ODQ69081.1 or ODQ69377.1 or ODQ69483.1 or ODQ70013.1 or ODQ71421.1 or ODQ72086.1 or ODQ72299.1 or ODQ72830.1 or ODQ73363.1 or ODQ74983.1 or ODQ76136.1
   Note: Included by getModelFromHomology

3. dodecane transport e--c
   dodecane [extracellular] ⇌ dodecane [cytoplasm]
   Genes: ODQ68892.1 or ODQ69081.1 or ODQ69377.1 or ODQ69483.1 or ODQ70013.1 or ODQ71421.1 or ODQ72086.1 or ODQ72299.1 or ODQ72830.1 or ODQ73363.1 or ODQ74983.1 or ODQ76136.1
   Note: Included by getModelFromHomology